Model Exported from COBRA Toolbox (emilpaulitz/PCM): Arginine and proline metabolism
Organism: an organism or community that the file does not name
44 reactions and 22 genes.

- H2O, water + 2 Adenosine 5-triphosphate + Glutamine + Bicarbonate + 3.20597 prot_G00047 + 1.25706 prot_G00860 -> 2 Adenosine 5-diphosphate + Orthophosphate + Glutamate + 2 H+, proton + Carbamoyl phosphate in the chloroplast. CBP synthase (EC 6.3.5.5), encoded by ATSah_0_1G36610 and ATSah_0_3G36630.
- Adenosine 5-diphosphate + N-Acetyl-L-glutamate 5-phosphate + 0.04492 prot_G00686 -> Adenosine 5-triphosphate + H+, proton + N-Acetyl-L-glutamate in the chloroplast. ATP:N-acetyl-L-glutamate 5-phosphotransferase (reversible) (EC 2.7.2.8), encoded by ATSah_0_3G52610.
- H2O, water + 2 Adenosine 5-triphosphate + CO2, carbon dioxide + Ammonia + 6.30003 prot_Q42601 -> 2 Adenosine 5-diphosphate + Orthophosphate + 3 H+, proton + Carbamoyl phosphate in the chloroplast. carbon-dioxide:ammonia ligase (ADP-forming,carbamate-phosphorylating) (EC 6.3.4.16), encoded by At1g29900. Imported from aragem model, gpr from Uniprot
- Nicotinamide adenine dinucleotide - reduced + alpha-Ketoglutarate, 2-Oxoglutarate + H+, proton + Ammonia + 0.168154 prot_Q9LV03 -> H2O, water + Glutamate + Nicotinamide adenine dinucleotide in the chloroplast. L-glutamate:NAD+ oxidoreductase (deaminating) (reversible) (EC 1.4.1.14, 1.4.1.2, 1.4.1.3), encoded by At5g53460. Imported from aragem model, gpr from Uniprot
- H2O, water + Glutamate + Nicotinamide adenine dinucleotide + 0.414779 prot_Q9LV03 -> Nicotinamide adenine dinucleotide - reduced + alpha-Ketoglutarate, 2-Oxoglutarate + H+, proton + Ammonia in the chloroplast. L-glutamate:NAD+ oxidoreductase (deaminating) (EC 1.4.1.14, 1.4.1.2, 1.4.1.3), encoded by At5g53460. Imported from aragem model, gpr from Uniprot
- Nicotinamide adenine dinucleotide phosphate - reduced + alpha-Ketoglutarate, 2-Oxoglutarate + H+, proton + Ammonia + 0.447002 prot_standard -> H2O, water + Nicotinamide adenine dinucleotide phosphate + Glutamate in the chloroplast. L-glutamate:NADP+ oxidoreductase (deaminating) (reversible) (EC 1.4.1.13, 1.4.1.3, 1.4.1.4), no gene assigned. Imported from aragem model, gpr from Uniprot
- H2O, water + Nicotinamide adenine dinucleotide phosphate + Glutamate + 0.447002 prot_standard -> Nicotinamide adenine dinucleotide phosphate - reduced + alpha-Ketoglutarate, 2-Oxoglutarate + H+, proton + Ammonia in the chloroplast. L-glutamate:NADP+ oxidoreductase (deaminating) (EC 1.4.1.13, 1.4.1.3, 1.4.1.4), no gene assigned. Imported from aragem model, gpr from Uniprot
- alpha-Ketoglutarate, 2-Oxoglutarate + Aspartate + 0.0205236 prot_G00440 -> Glutamate + Oxaloacetate in the chloroplast. L-Aspartate:2-oxoglutarate aminotransferase (EC 2.6.1.1), encoded by ATSah_0_2G23330.
- [FA0705] CoA 2:0 [Acetyl coenzyme A] + Glutamate + H+, proton + 23.9241 prot_Q84JF4 -> N-Acetyl-L-glutamate + Coenzyme A in the chloroplast. acetyl-CoA:L-glutamate N-acetyltransferase (EC 2.3.1.1), encoded by At2g22910.
- N-Acetyl-L-glutamate + Coenzyme A + 23.9241 prot_Q84JF4 -> [FA0705] CoA 2:0 [Acetyl coenzyme A] + Glutamate + H+, proton in the chloroplast. acetyl-CoA:L-glutamate N-acetyltransferase (reversible) (EC 2.3.1.1), encoded by At2g22910.
- [FA0705] CoA 2:0 [Acetyl coenzyme A] + Glutamate + H+, proton + 17.3483 prot_Q9ZUR7 -> N-Acetyl-L-glutamate + Coenzyme A in the chloroplast. acetyl-CoA:L-glutamate N-acetyltransferase (EC 2.3.1.1), encoded by At2g37500.
- N-Acetyl-L-glutamate + Coenzyme A + 17.3483 prot_Q9ZUR7 -> [FA0705] CoA 2:0 [Acetyl coenzyme A] + Glutamate + H+, proton in the chloroplast. acetyl-CoA:L-glutamate N-acetyltransferase (reversible) (EC 2.3.1.1), encoded by At2g37500.
- [FA0705] CoA 2:0 [Acetyl coenzyme A] + Glutamate + H+, proton + 24.0011 prot_B5X4Z4 -> N-Acetyl-L-glutamate + Coenzyme A in the chloroplast. acetyl-CoA:L-glutamate N-acetyltransferase (EC 2.3.1.1), encoded by At4g37670.
- N-Acetyl-L-glutamate + Coenzyme A + 24.0011 prot_B5X4Z4 -> [FA0705] CoA 2:0 [Acetyl coenzyme A] + Glutamate + H+, proton in the chloroplast. acetyl-CoA:L-glutamate N-acetyltransferase (reversible) (EC 2.3.1.1), encoded by At4g37670.
- Glutamate + Oxaloacetate + 0.0205236 prot_G00440 -> alpha-Ketoglutarate, 2-Oxoglutarate + Aspartate in the chloroplast. L-Aspartate:2-oxoglutarate aminotransferase (reversible) (EC 2.6.1.1), encoded by ATSah_0_2G23330.
- alpha-Ketoglutarate, 2-Oxoglutarate + Aspartate + 0.020618 prot_G00974 -> Glutamate + Oxaloacetate in the chloroplast. L-Aspartate:2-oxoglutarate aminotransferase (EC 2.6.1.1), encoded by ATSah_0_4G40260.
- Glutamate + Oxaloacetate + 0.020618 prot_G00974 -> alpha-Ketoglutarate, 2-Oxoglutarate + Aspartate in the chloroplast. L-Aspartate:2-oxoglutarate aminotransferase (reversible) (EC 2.6.1.1), encoded by ATSah_0_4G40260.
- alpha-Ketoglutarate, 2-Oxoglutarate + L-Ornithine + H+, proton + 0.447002 prot_standard -> Glutamate + L-glutamic in the chloroplast. L-ornithine:2-oxo-acid aminotransferase (EC 2.6.1.13), no gene assigned. Evidence and GPR from Uniprot or BRENDA
- Glutamate + L-glutamic + 0.447002 prot_standard -> alpha-Ketoglutarate, 2-Oxoglutarate + L-Ornithine + H+, proton in the chloroplast. L-ornithine:2-oxo-acid aminotransferase (reversible) (EC 2.6.1.13), no gene assigned. Evidence and GPR from Uniprot or BRENDA
- alpha-Ketoglutarate, 2-Oxoglutarate + H+, proton + N-Acetylornithine + 7.25699 prot_G00057 -> Glutamate + N-Acetyl-L-glutamate 5-semialdehyde in the chloroplast. N2-Acetyl-L-ornithine:2-oxoglutarate aminotransferase (EC 2.6.1.11), encoded by ATSah_0_1G72420.
- Glutamate + H+, proton + N-Acetylornithine + 0.447002 prot_standard -> L-Ornithine + N-Acetyl-L-glutamate in the chloroplast. N2-Acetyl-L-ornithine:L-glutamate N-acetyltransferase (EC 2.3.1.35), no gene assigned.
- L-Ornithine + Urea + 0.00931979 prot_Q9ZPF5 -> H2O, water + L-Arginine in the chloroplast. L-arginine amidinohydrolase (reversible) (EC 3.5.3.1), encoded by At4g08870. Imported from aragem model, gpr from Uniprot
- H2O, water + Glutamine + 2.95316 prot_G00654 -> Glutamate + Ammonia in the chloroplast. L-glutamine amidohydrolase (EC 1.4.7.1, 2.6.1.85, 6.3.4.2, 6.3.5.5), encoded by ATSah_0_2G29400.
- Glutamate + N-Acetyl-L-glutamate 5-semialdehyde + 7.25699 prot_G00057 -> alpha-Ketoglutarate, 2-Oxoglutarate + H+, proton + N-Acetylornithine in the chloroplast. N2-Acetyl-L-ornithine:2-oxoglutarate aminotransferase (reversible) (EC 2.6.1.11), encoded by ATSah_0_1G72420.
- L-Arginine + 2 H+, proton + Fumarate + 0.00456731 prot_G01263 -> N-(L-Arginino)succinate in the chloroplast. 2-(Nomega-L-arginino)succinate arginine-lyase (fumarate-forming) (reversible) (EC 4.3.2.1), encoded by ATSah_0_5G19160.
- N-(L-Arginino)succinate + 0.00456731 prot_G01263 -> L-Arginine + 2 H+, proton + Fumarate in the chloroplast. 2-(Nomega-L-arginino)succinate arginine-lyase (fumarate-forming) (EC 4.3.2.1), encoded by ATSah_0_5G19160.
- H2O, water + L-Arginine + 0.00931979 prot_Q9ZPF5 -> L-Ornithine + Urea in the chloroplast. L-arginine amidinohydrolase (EC 3.5.3.1), encoded by At4g08870. Imported from aragem model, gpr from Uniprot
- L-Ornithine + Carbamoyl phosphate + 0.0126741 prot_G00250 -> Orthophosphate + L-Citrulline in the chloroplast. Carbamoyl-phosphate:L-ornithine carbamoyltransferase (EC 2.1.3.3), encoded by ATSah_0_1G67350.
- Orthophosphate + L-Citrulline + 0.105617 prot_G00250 -> L-Ornithine + Carbamoyl phosphate in the chloroplast. Carbamoyl-phosphate:L-ornithine carbamoyltransferase (reversible) (EC 2.1.3.3), encoded by ATSah_0_1G67350.
- Adenosine 5-triphosphate + Aspartate + L-Citrulline + 0.723137 prot_G00961 -> Adenosine 5-monophosphate + Diphosphate, Pyrophosphate + N-(L-Arginino)succinate in the chloroplast. L-Citrulline:L-aspartate ligase (AMP-forming) (EC 6.3.4.5), encoded by ATSah_0_4G33050.
- L-Arginine + 1.92361 prot_Q9SI64 -> Agmatine + CO2, carbon dioxide in the chloroplast. L-arginine carboxy-lyase (agmatine-forming) (EC 4.1.1.19), encoded by At2g16500. Imported from aragem model, gpr from Uniprot
- H2O, water + Agmatine + 3.51667 prot_Q9ZPF5 -> Urea + Putrescine in the chloroplast. agmatine amidinohydrolase (EC 3.5.3.11), encoded by At4g08870. Imported from aragem model, gpr from Uniprot
- L-Arginine + 1.94997 prot_O23141 -> Agmatine + CO2, carbon dioxide in the chloroplast. L-arginine carboxy-lyase (agmatine-forming) (EC 4.1.1.19), encoded by At4g34710. Imported from aragem model, gpr from Uniprot
- Nicotinamide adenine dinucleotide - reduced + 2 H+, proton + (S)-1-pyrroline-5-carboxylate + 0.447002 prot_standard -> L-Proline + Nicotinamide adenine dinucleotide in the chloroplast. L-proline:NAD+ 5-oxidoreductase (reversible) (EC 1.5.1.2), no gene assigned.
- L-Proline + Nicotinamide adenine dinucleotide + 0.447002 prot_standard -> Nicotinamide adenine dinucleotide - reduced + 2 H+, proton + (S)-1-pyrroline-5-carboxylate in the chloroplast. L-proline:NAD+ 5-oxidoreductase (EC 1.5.1.2), no gene assigned.
- Adenosine 5-triphosphate + H+, proton + N-Acetyl-L-glutamate + 0.04492 prot_G00686 -> Adenosine 5-diphosphate + N-Acetyl-L-glutamate 5-phosphate in the chloroplast. ATP:N-acetyl-L-glutamate 5-phosphotransferase (EC 2.7.2.8), encoded by ATSah_0_3G52610.
- Nicotinamide adenine dinucleotide phosphate - reduced + N-Acetyl-L-glutamate 5-phosphate + 6.9334 prot_G00422 -> Nicotinamide adenine dinucleotide phosphate + Orthophosphate + H+, proton + N-Acetyl-L-glutamate 5-semialdehyde in the chloroplast. N-acetyl-L-glutamate-5-semialdehyde:NADP+ 5-oxidoreductase (phosphrylating) (reversible) (EC 1.2.1.38), encoded by ATSah_0_2G21180.
- H2O, water + H+, proton + (S)-1-pyrroline-5-carboxylate -> L-glutamic in the chloroplast. (spontaneous) (reversible), no gene assigned.
- L-glutamic -> H2O, water + H+, proton + (S)-1-pyrroline-5-carboxylate in the chloroplast. (spontaneous), no gene assigned.
- H2O, water + Glutamine + 5.08203 prot_G00650 -> Glutamate + Ammonia in the chloroplast. L-glutamine amidohydrolase (EC 1.4.7.1, 2.6.1.85, 6.3.4.2, 6.3.5.5), encoded by ATSah_0_2G41360.
- H2O, water + Glutamine + 5.05549 prot_G01406 -> Glutamate + Ammonia in the chloroplast. L-glutamine amidohydrolase (EC 1.4.7.1, 2.6.1.85, 6.3.4.2, 6.3.5.5), encoded by ATSah_0_5G13010.
- H2O, water + Glutamine + 6.92764 prot_G01218 -> Glutamate + Ammonia in the chloroplast. L-glutamine amidohydrolase (EC 1.4.7.1, 2.6.1.85, 6.3.4.2, 6.3.5.5), encoded by ATSah_0_5G51810.
- H2O, water + N-Acetylornithine + 0.447002 prot_standard -> Acetate + L-Ornithine + H+, proton in the chloroplast. N2-acetyl-L-ornithine amidohydrolase (EC 3.5.1.14, 3.5.1.16), no gene assigned. Evidence and GPR from Uniprot or BRENDA
- Nicotinamide adenine dinucleotide phosphate + Orthophosphate + H+, proton + N-Acetyl-L-glutamate 5-semialdehyde + 6.9334 prot_G00422 -> Nicotinamide adenine dinucleotide phosphate - reduced + N-Acetyl-L-glutamate 5-phosphate in the chloroplast. N-acetyl-L-glutamate-5-semialdehyde:NADP+ 5-oxidoreductase (phosphrylating) (EC 1.2.1.38), encoded by ATSah_0_2G21180.

Genes: ATSah_0_1G36610, ATSah_0_3G36630, At1g29900, At5g53460, ATSah_0_2G29400, ATSah_0_2G41360, ATSah_0_5G13010, ATSah_0_5G51810, At2g22910, At2g37500, At4g37670, ATSah_0_2G23330, ATSah_0_4G40260, At4g08870, At2g16500, At4g34710, ATSah_0_5G19160, ATSah_0_1G67350, ATSah_0_4G33050, ATSah_0_1G72420, ATSah_0_3G52610, ATSah_0_2G21180